A KEGG organism pathway
Organism: Pampinifervens florentissimum (Prokaryotes > Bacteria > Aquificota > Pampinifervens)
Genes are placed on KEGG's reference pathway by orthology. The organism may not use every step.
Only part of this genome's gene assignments is listed here.

Reaction sequence 1:
1) Pyruvate => (S)-2-Acetolactate. (S)-2-Acetolactate + CO2 <=> 2 Pyruvate (R00226, EC 2.2.1.6). Catalysed by acetolactate synthase I/III small subunit: ilvN (G3M65_08570).
2) (S)-2-Acetolactate <=> 3-Hydroxy-3-methyl-2-oxobutanoic acid (R05071, EC 1.1.1.86). Catalysed by ketol-acid reductoisomerase: ilvC (G3M65_09955).
3) 3-Hydroxy-3-methyl-2-oxobutanoic acid => (R)-2,3-Dihydroxy-3-methylbutanoate. (R)-2,3-Dihydroxy-3-methylbutanoate + NADP+ <=> 3-Hydroxy-3-methyl-2-oxobutanoic acid + NADPH + H+ (R04440, EC 1.1.1.86). Catalysed by ketol-acid reductoisomerase: ilvC.
  Alternative to steps 2-3: (S)-2-Acetolactate => (R)-2,3-Dihydroxy-3-methylbutanoate. (R)-2,3-Dihydroxy-3-methylbutanoate + NADP+ <=> (S)-2-Acetolactate + NADPH + H+ (R04439, EC 1.1.1.86). Catalysed by ketol-acid reductoisomerase: ilvC.
4) (R)-2,3-Dihydroxy-3-methylbutanoate => 3-Methyl-2-oxobutanoic acid. (R)-2,3-Dihydroxy-3-methylbutanoate <=> 3-Methyl-2-oxobutanoic acid + H2O (R04441, EC 4.2.1.9). Catalysed by dihydroxy-acid dehydratase: ilvD (G3M65_09385).
5) 3-Methyl-2-oxobutanoic acid <=> L-Valine. L-Valine + 2-Oxoglutarate <=> 3-Methyl-2-oxobutanoic acid + L-Glutamate (R01214, EC 2.6.1.42). Catalysed by branched-chain amino acid aminotransferase: ilvE (G3M65_02770).
6) New starting compound: 2-Oxobutanoate => (S)-2-Aceto-2-hydroxybutanoate. Pyruvate + 2-Oxobutanoate <=> (S)-2-Aceto-2-hydroxybutanoate + CO2 (R08648, EC 2.2.1.6). Catalysed by acetolactate synthase I/III small subunit: ilvN.
7) (S)-2-Aceto-2-hydroxybutanoate <=> (R)-3-Hydroxy-3-methyl-2-oxopentanoate (R05069, EC 1.1.1.86). Catalysed by ketol-acid reductoisomerase: ilvC.
8) (R)-3-Hydroxy-3-methyl-2-oxopentanoate => (R)-2,3-Dihydroxy-3-methylpentanoate. (R)-2,3-Dihydroxy-3-methylpentanoate + NADP+ <=> (R)-3-Hydroxy-3-methyl-2-oxopentanoate + NADPH + H+ (R05068, EC 1.1.1.86). Catalysed by ketol-acid reductoisomerase: ilvC.
9) (R)-2,3-Dihydroxy-3-methylpentanoate => (S)-3-Methyl-2-oxopentanoic acid. (R)-2,3-Dihydroxy-3-methylpentanoate <=> (S)-3-Methyl-2-oxopentanoic acid + H2O (R05070, EC 4.2.1.9). Catalysed by dihydroxy-acid dehydratase: ilvD.
10) (S)-3-Methyl-2-oxopentanoic acid <=> L-Isoleucine. L-Isoleucine + 2-Oxoglutarate <=> (S)-3-Methyl-2-oxopentanoic acid + L-Glutamate (R02199, EC 2.6.1.42). Catalysed by branched-chain amino acid aminotransferase: ilvE.

Reaction sequence 2 (genes listed for only part of it):
1) D-Fructose 6-phosphate + D-Glyceraldehyde 3-phosphate <=> D-Erythrose 4-phosphate + D-Xylulose 5-phosphate (R01067, EC 2.2.1.1). Catalysed by transketolase: tkt (G3M65_06600).
2) D-Erythrose 4-phosphate + D-Fructose 6-phosphate <=> Sedoheptulose 7-phosphate + D-Glyceraldehyde 3-phosphate. Sedoheptulose 7-phosphate + D-Glyceraldehyde 3-phosphate <=> D-Erythrose 4-phosphate + D-Fructose 6-phosphate (R08575, EC 2.2.1.2). Catalysed by transaldolase: fsa (G3M65_03360).
3) Sedoheptulose 7-phosphate + D-Glyceraldehyde 3-phosphate <=> D-Ribose 5-phosphate + D-Xylulose 5-phosphate (R01641, EC 2.2.1.1). Catalysed by transketolase: tkt.
4) D-Xylulose 5-phosphate <=> D-Ribulose 5-phosphate. Reaction R01529.
5) D-Ribulose 5-phosphate <=> D-Ribose 5-phosphate. D-Ribose 5-phosphate <=> D-Ribulose 5-phosphate (R01056, EC 5.3.1.6). Catalysed by ribose 5-phosphate isomerase B: rpiB (G3M65_09155).

Reaction sequence 3:
1) Carbamoyl phosphate + L-Ornithine => L-Citrulline. Carbamoyl phosphate + L-Ornithine <=> Orthophosphate + L-Citrulline (R01398, EC 2.1.3.3). Catalysed by ornithine carbamoyltransferase: argF (G3M65_01935).
2) L-Citrulline + L-Aspartate => N-(L-Arginino)succinate. ATP + L-Citrulline + L-Aspartate <=> AMP + Diphosphate + N-(L-Arginino)succinate (R01954, EC 6.3.4.5). Catalysed by argininosuccinate synthase: G3M65_05730.
3) N-(L-Arginino)succinate => L-Arginine + Fumarate. N-(L-Arginino)succinate <=> Fumarate + L-Arginine (R01086, EC 4.3.2.1). Catalysed by argininosuccinate lyase: argH (G3M65_06505).

Reaction sequence 4 (genes listed for only part of it):
1) Pyruvate => (R)-2-Methylmalate. Reaction R07399.
2) (R)-2-Methylmalate => 2-Methylmaleate. (R)-2-Methylmalate <=> 2-Methylmaleate + H2O (R03896, EC 4.2.1.35). Catalysed by 3-isopropylmalate/(R)-2-methylmalate dehydratase large subunit: leuC (G3M65_02730); 3-isopropylmalate/(R)-2-methylmalate dehydratase small subunit: leuD (G3M65_06710).
3) 2-Methylmaleate => D-erythro-3-Methylmalate. 2-Methylmaleate + H2O <=> D-erythro-3-Methylmalate (R03898, EC 4.2.1.35). Catalysed by 3-isopropylmalate/(R)-2-methylmalate dehydratase large subunit: leuC; 3-isopropylmalate/(R)-2-methylmalate dehydratase small subunit: leuD.
4) D-erythro-3-Methylmalate => 2-Oxobutanoate. 2-Oxobutanoate + CO2 + NADH + H+ <=> D-erythro-3-Methylmalate + NAD+ (R00994, EC 1.1.1.85). Catalysed by 3-isopropylmalate dehydrogenase: leuB (G3M65_03795).

Reaction sequence 5 (genes listed for only part of it):
1) L-Glutamate => L-Glutamyl 5-phosphate. ATP + L-Glutamate <=> ADP + L-Glutamyl 5-phosphate (R00239, EC 2.7.2.11). Catalysed by glutamate 5-kinase: proB (G3M65_08530).
2) L-Glutamyl 5-phosphate => L-Glutamate 5-semialdehyde. Reaction R03313.
3) L-Glutamate 5-semialdehyde => (S)-1-Pyrroline-5-carboxylate. L-Glutamate 5-semialdehyde <=> (S)-1-Pyrroline-5-carboxylate + H2O (R03314). Non-enzymatic.
4) (S)-1-Pyrroline-5-carboxylate => L-Proline. L-Proline + NADP+ <=> (S)-1-Pyrroline-5-carboxylate + NADPH + H+ (R01251, EC 1.5.1.2). Catalysed by pyrroline-5-carboxylate reductase: proC (G3M65_05115).

Further reactions:
  4-Phospho-L-aspartate => L-Aspartate 4-semialdehyde. L-Aspartate 4-semialdehyde + Orthophosphate + NADP+ <=> 4-Phospho-L-aspartate + NADPH + H+ (R02291, EC 1.2.1.11). Catalysed by aspartate-semialdehyde dehydrogenase: asd (G3M65_08125).
  meso-2,6-Diaminoheptanedioate => L-Lysine. meso-2,6-Diaminoheptanedioate <=> L-Lysine + CO2 (R00451, EC 4.1.1.20). Catalysed by diaminopimelate decarboxylase: lysA (G3M65_08025).
  L-Homoserine => O-Phospho-L-homoserine. ATP + L-Homoserine <=> ADP + O-Phospho-L-homoserine (R01771, EC 2.7.1.39). Catalysed by homoserine kinase: G3M65_09595.
  L-Homocysteine => L-Methionine. 5-Methyltetrahydropteroyltri-L-glutamate + L-Homocysteine <=> Tetrahydropteroyltri-L-glutamate + L-Methionine (R04405, EC 2.1.1.14). Catalysed by 5-methyltetrahydropteroyltriglutamate--homocysteine methyltransferase: metE (G3M65_06595).
  N-Acetyl-L-glutamate => N-Acetyl-L-glutamate 5-phosphate. ATP + N-Acetyl-L-glutamate <=> ADP + N-Acetyl-L-glutamate 5-phosphate (R02649, EC 2.7.2.8). Catalysed by acetylglutamate kinase: argB (G3M65_10215).
  3-Dehydroquinate => 3-Dehydroshikimate. 3-Dehydroquinate <=> 3-Dehydroshikimate + H2O (R03084, EC 4.2.1.10). Catalysed by 3-dehydroquinate dehydratase I: aroD (G3M65_05725).
  Shikimate 3-phosphate => 5-O-(1-Carboxyvinyl)-3-phosphoshikimate. Phosphoenolpyruvate + Shikimate 3-phosphate <=> Orthophosphate + 5-O-(1-Carboxyvinyl)-3-phosphoshikimate (R03460, EC 2.5.1.19). Catalysed by 3-phosphoshikimate 1-carboxyvinyltransferase: aroA (G3M65_04200).
  5-O-(1-Carboxyvinyl)-3-phosphoshikimate => Chorismate. 5-O-(1-Carboxyvinyl)-3-phosphoshikimate <=> Chorismate + Orthophosphate (R01714, EC 4.2.3.5). Catalysed by chorismate synthase: aroC (G3M65_05815).
  D-Glyceraldehyde 3-phosphate <=> 3-Phospho-D-glyceroyl phosphate. D-Glyceraldehyde 3-phosphate + Orthophosphate + NAD+ <=> 3-Phospho-D-glyceroyl phosphate + NADH + H+ (R01061, EC 1.2.1.12). Catalysed by glyceraldehyde 3-phosphate dehydrogenase (phosphorylating): gap (G3M65_02295).
  3-Phospho-D-glycerate <=> 2-Phospho-D-glycerate. 2-Phospho-D-glycerate <=> 3-Phospho-D-glycerate (R01518, EC 5.4.2.12). Catalysed by 2,3-bisphosphoglycerate-independent phosphoglycerate mutase: G3M65_06270.
  2-Phospho-D-glycerate <=> Phosphoenolpyruvate. 2-Phospho-D-glycerate <=> Phosphoenolpyruvate + H2O (R00658, EC 4.2.1.11). Catalysed by enolase 1/2/3: eno (G3M65_00980).
  Chorismate => Anthranilate. Chorismate + Ammonia <=> Anthranilate + Pyruvate + H2O (R00985, EC 4.1.3.27). Catalysed by anthranilate synthase component I: trpE (G3M65_05175).
  Chorismate => Anthranilate. Chorismate + L-Glutamine <=> Anthranilate + Pyruvate + L-Glutamate (R00986, EC 4.1.3.27). Catalysed by anthranilate synthase component I: trpE.
  Chorismate <=> Prephenate (R01715, EC 5.4.99.5). Catalysed by chorismate mutase / prephenate dehydratase: pheA (G3M65_09370).
  Prephenate => Phenylpyruvate. Prephenate <=> Phenylpyruvate + H2O + CO2 (R01373, EC 4.2.1.51). Catalysed by chorismate mutase / prephenate dehydratase: pheA.
  Phenylpyruvate => L-Phenylalanine. L-Phenylalanine + 2-Oxoglutarate <=> Phenylpyruvate + L-Glutamate (R00694, EC 2.6.1.1, 2.6.1.9). Catalysed by aspartate aminotransferase: G3M65_02265; histidinol-phosphate aminotransferase: hisC (G3M65_06135).
  3-(4-Hydroxyphenyl)pyruvate => L-Tyrosine. L-Tyrosine + 2-Oxoglutarate <=> 3-(4-Hydroxyphenyl)pyruvate + L-Glutamate (R00734, EC 2.6.1.1, 2.6.1.9). Catalysed by aspartate aminotransferase: G3M65_02265; histidinol-phosphate aminotransferase: hisC.
  Isocitrate => 2-Oxoglutarate. Isocitrate + NADP+ <=> 2-Oxoglutarate + CO2 + NADPH + H+ (R00267, EC 1.1.1.42). Catalysed by isocitrate dehydrogenase: G3M65_00125.
  L-Arogenate => L-Phenylalanine. L-Arogenate <=> L-Phenylalanine + H2O + CO2 (R00691, EC 4.2.1.51). Catalysed by chorismate mutase / prephenate dehydratase: pheA.
  N-(5'-Phospho-D-1'-ribulosylformimino)-5-amino-1-(5''-phospho-D-ribosyl)-4-imidazolecarboxamide => D-erythro-1-(Imidazol-4-yl)glycerol 3-phosphate. N-(5'-Phospho-D-1'-ribulosylformimino)-5-amino-1-(5''-phospho-D-ribosyl)-4-imidazolecarboxamide + L-Glutamine <=> D-erythro-1-(Imidazol-4-yl)glycerol 3-phosphate + 1-(5'-Phosphoribosyl)-5-amino-4-imidazolecarboxamide + L-Glutamate (R04558, EC 4.3.2.10). Catalysed by imidazole glycerol-phosphate synthase subunit HisF: hisF (G3M65_05265); imidazole glycerol-phosphate synthase subunit HisH: hisH (G3M65_02040).
  3-(Imidazol-4-yl)-2-oxopropyl phosphate => L-Histidinol phosphate. L-Histidinol phosphate + 2-Oxoglutarate <=> 3-(Imidazol-4-yl)-2-oxopropyl phosphate + L-Glutamate (R03243, EC 2.6.1.9). Catalysed by histidinol-phosphate aminotransferase: hisC.
  Pyruvate => Oxaloacetate. ATP + Pyruvate + HCO3- <=> ADP + Orthophosphate + Oxaloacetate (R00344, EC 6.4.1.1). Catalysed by pyruvate carboxylase subunit B: oadA (G3M65_01100).
  3-Methyl-2-oxobutanoic acid => alpha-Isopropylmalate. alpha-Isopropylmalate + CoA <=> Acetyl-CoA + 3-Methyl-2-oxobutanoic acid + H2O (R01213, EC 2.3.3.13). Catalysed by 2-isopropylmalate synthase: cimA (G3M65_00900), leuA (G3M65_08265).
  alpha-Isopropylmalate => (2R,3S)-3-Isopropylmalate. (2R,3S)-3-Isopropylmalate <=> alpha-Isopropylmalate (R10170, EC 4.2.1.33). Catalysed by 3-isopropylmalate/(R)-2-methylmalate dehydratase large subunit: leuC; 3-isopropylmalate/(R)-2-methylmalate dehydratase small subunit: leuD.
  (2R,3S)-3-Isopropylmalate => 4-Methyl-2-oxopentanoate. (2R,3S)-3-Isopropylmalate + NAD+ <=> 4-Methyl-2-oxopentanoate + CO2 + NADH + H+ (R10052, EC 1.1.1.85). Catalysed by 3-isopropylmalate dehydrogenase: leuB.
  L-Aspartate <=> Oxaloacetate. L-Aspartate + 2-Oxoglutarate <=> Oxaloacetate + L-Glutamate (R00355, EC 2.6.1.1). Catalysed by aspartate aminotransferase: G3M65_02265.
  L-Glutamate => L-Glutamine. ATP + L-Glutamate + Ammonia <=> ADP + Orthophosphate + L-Glutamine (R00253, EC 6.3.1.2). Catalysed by glutamine synthetase: glnA (G3M65_00550).
  L-Glutamine => L-Glutamate. 2 L-Glutamate + NADP+ <=> L-Glutamine + 2-Oxoglutarate + NADPH + H+ (R00114, EC 1.4.1.13). Catalysed by glutamate synthase (NADPH) large chain: gltB (G3M65_00835); glutamate synthase (NADPH) small chain: gltA (G3M65_07205).
  Glycine <=> L-Serine. 5,10-Methylenetetrahydrofolate + Glycine + H2O <=> Tetrahydrofolate + L-Serine (R00945, EC 2.1.2.1). Catalysed by glycine hydroxymethyltransferase: G3M65_01120.
  (S)-1-Pyrroline-5-carboxylate => L-Proline. L-Proline + NAD+ <=> (S)-1-Pyrroline-5-carboxylate + NADH + H+ (R01248, EC 1.5.1.2). Catalysed by pyrroline-5-carboxylate reductase: proC.
  O-Acetyl-L-serine => S-Sulfo-L-cysteine. O-Acetyl-L-serine + Thiosulfate <=> S-Sulfo-L-cysteine + Acetate (R03132, EC 2.5.1.144). Catalysed by S-sulfo-L-cysteine synthase (O-acetyl-L-serine-dependent): cysM (G3M65_07245).
  L-Histidinol => L-Histidine. L-Histidinol + 2 NAD+ + H2O <=> L-Histidine + 2 NADH + 2 H+ (R01158, EC 1.1.1.23). Catalysed by histidinol dehydrogenase: hisD (G3M65_07395).
  L-Leucine <=> 4-Methyl-2-oxopentanoate. L-Leucine + 2-Oxoglutarate <=> 4-Methyl-2-oxopentanoate + L-Glutamate (R01090, EC 2.6.1.42). Catalysed by branched-chain amino acid aminotransferase: ilvE.

Name of this pathway: Biosynthesis of amino acids - Pampinifervens florentissimum
KEGG pathway pflo01230
Class: Pathway map

This map presents a modular architecture of the biosynthesis pathways of twenty amino acids, which may be viewed as consisting of the core part and its extensions. The core part is the KEGG module for conversion of three-carbon compounds from glyceraldehyde-3P to pyruvate, together with the pathways around serine and glycine. This KEGG module is the most conserved one in the KEGG MODULE database and is found in almost all the completely sequenced genomes. The extensions are the pathways containing the reaction modules RM001, RM033, RM032, and RM002 for biosynthesis of branched-chain amino acids (left) and basic amino acids (bottom), and the pathways for biosynthesis of histidine and aromatic amino acids (top right). It is interesting to note that the so-called essential amino acids that cannot be synthesized in human and other organisms generally appear in these extensions. Furthermore, the bottom extension of basic amino acids appears to be most divergent containing multiple pathways for lysine biosynthesis and multiple gene sets for arginine biosynthesis.

Modules complete in this genome:
  Lysine biosynthesis, DAP aminotransferase pathway, aspartate => lysine (M00527)
  Valine/isoleucine biosynthesis, pyruvate => valine / 2-oxobutanoate => isoleucine (M00019)
  Tryptophan biosynthesis, chorismate => tryptophan (M00023)
  Ornithine biosynthesis, glutamate => ornithine (M00028)
  Pentose phosphate pathway, non-oxidative phase, fructose-6P => ribose-5P (M00007)
  Leucine biosynthesis, 2-oxoisovalerate => 2-oxoisocaproate (M00432)
  Arginine biosynthesis, ornithine => arginine (M00844)
